Amino sugar and nucleotide sugar metabolism in Thomasclavelia spiroformis DSM 1552
Subsystem of . (ModelSEED/MicrobiomeNotebooks), a genome-scale metabolic model of Thomasclavelia spiroformis DSM 1552. It holds 10 reactions and 12 genes.
The model file names no subsystems; reactions are grouped by the subsystem or pathway that their identifiers have in BiGG, VMH, KEGG or MetaCyc, so a group may be only a fragment of its pathway.

1. N-Acetyl-D-glucosamine-6-phosphate amidohydrolase, EC 3.5.1.25
   H2O + N-Acetyl-D-glucosamine 6-phosphate ⇌ Acetate + D-Glucosamine phosphate  (cytosol)
   Genes: IKAFOJ_10800

2. D-glucosamine-6-phosphate aminohydrolase (ketol isomerizing), EC 3.5.99.6
   H2O + D-Glucosamine phosphate → NH3 + D-fructose-6-phosphate  (cytosol)
   Genes: IKAFOJ_02840

3. D-Glucosamine 1-phosphate 1,6-phosphomutase, EC 5.4.2.10
   D-Glucosamine1-phosphate ⇌ D-Glucosamine phosphate  (cytosol)
   Genes: IKAFOJ_11280

4. N-Acetyl-D-glucosamine 6-phosphate 2-epimerase, EC 5.1.3.9
   N-Acetyl-D-glucosamine 6-phosphate ⇌ N-Acetylmannosamine 6-phosphate  (cytosol)
   Genes: IKAFOJ_00615

5. UDP-N-acetylmuramate:NADP+ oxidoreductase, EC 1.1.1.158, 1.3.1.98
   NADP + UDP-MurNAc ⇌ NADPH + H+ + UDP-N-acetylglucosamine enolpyruvate  (cytosol)
   Genes: IKAFOJ_04100 or IKAFOJ_04100

6. chitobiose N-acetylglucosaminohydrolase, EC 3.2.1.52
   H2O + Chitobiose → 2 N-Acetyl-D-glucosamine  (cytosol)
   Genes: IKAFOJ_01410 or IKAFOJ_04175 or IKAFOJ_11080 or IKAFOJ_08225 or IKAFOJ_09240

7. Acetyl-CoA:D-glucosamine-1-phosphate N-acetyltransferase, EC 2.3.1.157
   Acetyl-CoA + D-Glucosamine1-phosphate → CoA + H+ + N-Acetyl-D-glucosamine1-phosphate  (cytosol)
   Genes: IKAFOJ_00680 and IKAFOJ_00680

8. UTP:N-acetyl-alpha-D-glucosamine-1-phosphate uridylyltransferase, EC 2.7.7.23
   UTP + N-Acetyl-D-glucosamine1-phosphate → PPi + UDP-N-acetylglucosamine  (cytosol)
   Genes: IKAFOJ_00680 and IKAFOJ_00680

9. Phosphoenolpyruvate:UDP-N-acetyl-D-glucosamine 1-carboxyvinyl-transferase, EC 2.5.1.7
   UDP-N-acetylglucosamine + Phosphoenolpyruvate → Phosphate + UDP-N-acetylglucosamine enolpyruvate  (cytosol)
   Genes: IKAFOJ_00915

10. UDP-N-acetyl-D-glucosamine 4-epimerase, EC 5.1.3.2, 5.1.3.7
   UDP-N-acetylglucosamine → UDP-N-acetyl-D-galactosamine  (cytosol)

Genes: IKAFOJ_10800, IKAFOJ_02840, IKAFOJ_00615, IKAFOJ_04100, IKAFOJ_00915, IKAFOJ_01410, IKAFOJ_04175, IKAFOJ_11080, IKAFOJ_08225, IKAFOJ_09240, IKAFOJ_00680, IKAFOJ_11280